Transport, Mitochondrial in an organism or community that the file does not name
Subsystem of bin6.mdl (vicru93/Community-scale-metabolic-modelling-in-AD), a genome-scale metabolic model of an organism or community that the file does not name. It holds 4 reactions and 4 genes.
The model file names no subsystems; reactions are grouped by the subsystem or pathway that their identifiers have in BiGG, VMH, KEGG or MetaCyc, so a group may be only a fragment of its pathway.

1. iron (II) transport via diffusion (extracellular to periplasm)
   Fe2+ [cytosol] <=> Fe2+ [extracellular space]
   Genes: bin6.fa_assembly.RAST.CDS.1957 and bin6.fa_assembly.RAST.CDS.209_mRNA and bin6.fa_assembly.RAST.CDS.1957_mRNA and bin6.fa_assembly.RAST.CDS.209

2. pyruvate reversible transport via proton symport
   Pyruvate [extracellular space] + H+ [extracellular space] <=> Pyruvate [cytosol] + H+ [cytosol]

3. ethanol transport via diffusion (extracellular to periplasm)
   Ethanol [cytosol] <=> Ethanol [extracellular space]

4. CoA transporter
   CoA [extracellular space] => CoA [cytosol]